One subsystem of StreptococcusAgalactiae.mdl (vicru93/Community-scale-metabolic-modelling-in-AD), a genome-scale metabolic model of an organism or community that the file does not name: 14 reactions and 22 genes.
The model file names no subsystems; reactions are grouped by the subsystem or pathway that their identifiers have in BiGG, VMH, KEGG or MetaCyc, so a group may be only a fragment of its pathway.

- H2O + Stachyose <=> D-Fructose + Manninotriose in the cytosol. Stachyose fructohydrolase (EC 3.2.1.26), encoded by REF_Streptococcus_agalactiae_RAST.CDS.1627_mRNA and REF_Streptococcus_agalactiae_RAST.CDS.1627.
- UDP-glucose <=> UDP-galactose in the cytosol. UDPglucose 4-epimerase (EC 5.1.3.2), encoded by REF_Streptococcus_agalactiae_RAST.CDS.1805 and REF_Streptococcus_agalactiae_RAST.CDS.1805_mRNA.
- UDP-glucose + D-Galactose 1-phosphate <=> UDP-galactose + Glucose-1-phosphate in the cytosol. UDPglucose:alpha-D-galactose-1-phosphate uridylyltransferase (EC 2.7.7.12), encoded by REF_Streptococcus_agalactiae_RAST.CDS.1687 and REF_Streptococcus_agalactiae_RAST.CDS.1687_mRNA.
- H2O + Sucrose => D-Glucose + D-Fructose in the cytosol. sucrose glucohydrolase (EC 3.2.1.10, 3.2.1.20, 3.2.1.48), encoded by REF_Streptococcus_agalactiae_RAST.CDS.1627_mRNA and REF_Streptococcus_agalactiae_RAST.CDS.1627.
- 6-Phospho-D-galactose <=> D-Tagatose 6-phosphate in the cytosol. D-Galactose 6-phosphate ketol-isomerase (EC 5.3.1.26), encoded by (REF_Streptococcus_agalactiae_RAST.CDS.1816_mRNA and REF_Streptococcus_agalactiae_RAST.CDS.1816) or (REF_Streptococcus_agalactiae_RAST.CDS.1815_mRNA and REF_Streptococcus_agalactiae_RAST.CDS.1815).
- UTP + D-Tagatose 6-phosphate => UDP + H+ + D-Tagatose 1,6-biphosphate in the cytosol. UTP:D-Tagatose 6-phosphate 1-phosphotransferase (EC 2.7.1.11), encoded by REF_Streptococcus_agalactiae_RAST.CDS.914 and REF_Streptococcus_agalactiae_RAST.CDS.914_mRNA.
- ATP + D-Tagatose 6-phosphate <=> ADP + H+ + D-Tagatose 1,6-biphosphate in the cytosol. ATP:D-tagatose-6-phosphate 1-phosphotransferase (EC 2.7.1.11, 2.7.1.144, 2.7.1.56), encoded by (REF_Streptococcus_agalactiae_RAST.CDS.914 and REF_Streptococcus_agalactiae_RAST.CDS.914_mRNA) or (REF_Streptococcus_agalactiae_RAST.CDS.1814_mRNA and REF_Streptococcus_agalactiae_RAST.CDS.1814 and REF_Streptococcus_agalactiae_RAST.CDS.1811 and REF_Streptococcus_agalactiae_RAST.CDS.1811_mRNA).
- ITP + D-Tagatose 6-phosphate <=> H+ + IDP + D-Tagatose 1,6-biphosphate in the cytosol. ITP:D-Tagatose 6-phosphate 1-phosphotransferase (EC 2.7.1.11), encoded by REF_Streptococcus_agalactiae_RAST.CDS.914 and REF_Streptococcus_agalactiae_RAST.CDS.914_mRNA.
- D-Tagatose 1,6-biphosphate <=> Glycerone-phosphate + Glyceraldehyde3-phosphate in the cytosol. D-tagatose 1,6-bisphosphate D-glyceraldehyde-3-phosphate-lyase (glycerone-phosphate-forming) (EC 4.1.2.40), encoded by REF_Streptococcus_agalactiae_RAST.CDS.1810_mRNA and REF_Streptococcus_agalactiae_RAST.CDS.1810.
- CTP + D-Tagatose 6-phosphate => H+ + CDP + D-Tagatose 1,6-biphosphate in the cytosol. CTP:D-Tagatose 6-phosphate 1-phosphotransferase (EC 2.7.1.11), encoded by REF_Streptococcus_agalactiae_RAST.CDS.914 and REF_Streptococcus_agalactiae_RAST.CDS.914_mRNA.
- UTP + D-Galactose 1-phosphate => PPi + UDP-galactose in the cytosol. UTP:alpha-D-galactose-1-phosphate uridylyltransferase (EC 2.7.7.10), encoded by REF_Streptococcus_agalactiae_RAST.CDS.1687 and REF_Streptococcus_agalactiae_RAST.CDS.1687_mRNA.
- H2O + N-Acetyl-D-galactosamine 6-phosphate <=> Acetate + D-Galactosamine 6-phosphate in the cytosol. N-Acetyl-D-galactosamine 6-phosphate amidohydrolase (EC 3.5.1.25), encoded by REF_Streptococcus_agalactiae_RAST.CDS.257_mRNA and REF_Streptococcus_agalactiae_RAST.CDS.257.
- H2O + Melitose => D-Fructose + Melibiose in the cytosol. Raffinose fructohydrolase (EC 3.2.1.26), encoded by REF_Streptococcus_agalactiae_RAST.CDS.1627_mRNA and REF_Streptococcus_agalactiae_RAST.CDS.1627.
- Galactose <=> alpha-D-Galactose in the cytosol. D-galactose 1-epimerase, encoded by REF_Streptococcus_agalactiae_RAST.CDS.436_mRNA and REF_Streptococcus_agalactiae_RAST.CDS.436.

Subsystem: Galactose metabolism